AGORA2 Escherichia coli CFT073: Glutathione metabolism
Organism: Escherichia coli CFT073
12 reactions and 24 genes.

reaction | equation | compartment | EC | gene rule | PMID
Alanyl Aminopeptidase (Cys-Gly) | L-cysteinylglycine + H2O => L-cysteine + Glycine | cytosol | 3.4.11.1, 3.4.11.2, 3.4.11.23, 3.4.13.-, 3.4.13.18 | (C_RS00940 or WP_001018194.1) or C_RS25305 or C_RS13860 or C_RS05060 or C_RS01760 or C_RS04315 or (WP_000133524.1 or C_RS14470) or (C_RS25545 or C_RS04315) | -
Gamma-Glutamylcysteine Synthetase | ATP + L-cysteine + L-glutamate => ADP + gamma-L-Glutamyl-L-cysteine + H+ + phosphate | cytosol | 6.3.2.2 | C_RS15410 or WP_001130647.1 or WP_000611804.1 | -
Glutathione Synthetase | ATP + gamma-L-Glutamyl-L-cysteine + Glycine => ADP + Reduced glutathione + H+ + phosphate | cytosol | 6.3.2.3 | C_RS16775 or WP_000593261.1 | -
Glutathione: 15-HPETE oxidoreductase | 15(S)-HPETE(1-) + 2 Reduced glutathione <=> Oxidized glutathione + H2O + (15S)-15-Hydroxy-5,8,11-cis-13-trans-eicosatetraenoate | cytosol | - | WP_001154183.1 or C_RS09965 | -
glutathione disulfide reductase | 2 Reduced glutathione + NADP+ <=> Oxidized glutathione + H+ + NADPH | cytosol | 1.8.1.7 | C_RS20325 | -
Glutathione Peroxidase | 2 Reduced glutathione + Hydrogen peroxide => Oxidized glutathione + 2 H2O | cytosol | 1.11.1.9 | (C_RS09965 or WP_001154183.1) or (C_RS09965 or WP_001154183.1) | -
Glutathione:poly(4-glutamyl-cysteinyl)glycine 4-glutamylcysteinyltransferase | (gamma-Glutamylcysteine)n-glycine + Reduced glutathione <=> [Glu(-Cys)]n+1-Gly + Glycine | cytosol | - | WP_000595128.1 | -
5-Oxoproline Amidohydrolase (ATP-Hydrolysing) (Ir) | 5-oxoprolinate + ATP + 2 H2O => ADP + L-glutamate + H+ + phosphate | cytosol | 3.5.2.9 | WP_000105562.1 or C_RS16720 | -
(5-Glutamyl)-peptide:amino-acid 5-glutamyltransferase | L-3-Cyanoalanine + L-glutamate + H+ <=> gamma-Glutamyl-beta-cyanoalanine + H2O | cytosol | 2.3.2.2 | C_RS20045 | -
(5-Glutamyl)-peptide:amino-acid 5-glutamyltransferase | L-3-Cyanoalanine + L-glutamate + 2 H+ => gamma-Glutamyl-3-aminopropiononitrile + CO2 + H2O | cytosol | 2.3.2.2 | C_RS20045 | -
Gamma-glutamyltransferase | L-cysteinylglycine + L-glutamate => Reduced glutathione + H2O | cytosol | 2.3.2.2 | C_RS20045 | -
trypanothione:hydroperoxide oxidoreductase | N1,N8-Bis(glutathionyl)spermidine + Hydroperoxide <=> H2O + ROH + Trypanothione disulfide | cytosol | - | WP_000152307.1 or WP_001068682.1 | -

Genes: C_RS20045, C_RS00940, WP_001018194.1, C_RS25305, C_RS13860, C_RS05060, C_RS01760, C_RS04315, WP_000133524.1, C_RS14470, C_RS25545, C_RS15410, WP_001130647.1, WP_000611804.1, WP_001154183.1, C_RS09965, C_RS20325, C_RS16775, WP_000593261.1, WP_000105562.1, C_RS16720, WP_000595128.1, WP_000152307.1, WP_001068682.1